One subsystem of iFS670 (fjsaitua/RY-dFBA), a genome-scale metabolic model of Komagataella phaffii GS115: 61 reactions and 18 genes.

1. acetyl-CoA C-acetyltransferase
   2 Acetyl-CoA → Acetoacetyl-CoA + Coenzyme A  (cytoplasm)
   Genes: PAS_chr1-4_0304

2. acetyl-CoA C-acetyltransferase, mitochondrial, EC 2.3.1.9
   2 Acetyl-CoA → Coenzyme A + Acetoacetyl-CoA  (mitochondrion)
   Genes: PAS_chr1-4_0304

3. acetyl-CoA carboxylase, reversible reaction
   ATP + Acetyl-CoA + Bicarbonate ⇌ H+ + Phosphate + ADP + Malonyl-CoA  (cytoplasm)
   Genes: PAS_chr1-4_0249

4. fatty acid synthase n-C10:0, EC 2.3.1.85
   3 H+ + 2 Nicotinamide adenine dinucleotide phosphate - reduced + Malonyl-CoA + octanoate (n-C8:0) → H2O + 2 Nicotinamide adenine dinucleotide phosphate + CO2 + Coenzyme A + Decanoate (n-C10:0)  (cytoplasm)
   Genes: PAS_chr1-4_0674 or PAS_chr1-4_0249 or PAS_chr1-1_0008 and PAS_chr1-4_0295

5. fatty acid synthase n-C12:0, EC 2.3.1.85
   3 H+ + 2 Nicotinamide adenine dinucleotide phosphate - reduced + Malonyl-CoA + Decanoate (n-C10:0) → H2O + 2 Nicotinamide adenine dinucleotide phosphate + CO2 + Coenzyme A + Dodecanoate (n-C12:0)  (cytoplasm)
   Genes: PAS_chr1-4_0674 or PAS_chr1-4_0249 or PAS_chr1-1_0008 and PAS_chr1-4_0295

6. fatty-acyl-ACP hydrolase
   H2O + Dodecanoyl-ACP (n-C12:0ACP) ⇌ H+ + acyl carrier protein + Dodecanoate (n-C12:0)  (cytoplasm)
   Genes: PAS_chr1-1_0008 and PAS_chr1-4_0295

7. Acetyl-CoA ACP transacylase, EC 2.3.1.-, 2.3.1.179, 2.3.1.180
   Acetyl-CoA + acyl carrier protein ⇌ Coenzyme A + Acetyl-ACP  (cytoplasm)
   Genes: PAS_chr1-1_0008 and PAS_chr1-4_0295

8. fatty-acyl-ACP hydrolase
   H2O + Myristoyl-ACP (n-C14:0ACP) ⇌ H+ + acyl carrier protein + tetradecanoate (n-C14:0)  (cytoplasm)
   Genes: PAS_chr1-1_0008 and PAS_chr1-4_0295

9. fatty-acyl-ACP hydrolase
   H2O + cis-tetradec-7-enoyl-[acyl-carrier protein] (n-C14:1) ⇌ H+ + acyl carrier protein + tetradecenoate (n-C14:1)  (cytoplasm)
   Genes: PAS_chr1-1_0008 and PAS_chr1-4_0295

10. fatty-acyl-ACP hydrolase
   H2O + Palmitoyl-ACP (n-C16:0ACP) ⇌ H+ + acyl carrier protein + Hexadecanoate (n-C16:0)  (cytoplasm)
   Genes: PAS_chr1-1_0008 and PAS_chr1-4_0295

11. fatty-acyl-ACP hydrolase
   H2O + cis-hexadec-9-enoyl-[acyl-carrier protein] (n-C16:1) ⇌ H+ + acyl carrier protein + Hexadecenoate (n-C16:1)  (cytoplasm)
   Genes: PAS_chr1-1_0008 and PAS_chr1-4_0295

12. fatty-acyl-ACP hydrolase, EC 3.1.2.14
   H2O + Octadecanoyl-ACP (n-C18:0ACP) ⇌ H+ + acyl carrier protein + octadecanoate (n-C18:0)  (cytoplasm)
   Genes: PAS_chr1-1_0008 and PAS_chr1-4_0295

13. fatty-acyl-ACP hydrolase, EC 3.1.2.14
   H2O + cis-octadec-11-enoyl-[acyl-carrier protein] (n-C18:1) ⇌ H+ + acyl carrier protein + octadecenoate (n-C18:1)  (cytoplasm)
   Genes: PAS_chr1-1_0008 and PAS_chr1-4_0295

14. fatty-acyl-ACP hydrolase
   H2O + Octadecynoyl-ACP (n-C18:2ACP) ⇌ H+ + acyl carrier protein + octadecadienoate (n-C18:2)  (cytoplasm)
   Genes: PAS_chr1-1_0008 and PAS_chr1-4_0295

15. Malonyl-CoA-ACP transacylase, EC 2.3.1.-, 2.3.1.0, 2.3.1.39
   Malonyl-CoA + acyl carrier protein ⇌ Coenzyme A + Malonyl-[acyl-carrier protein]  (cytoplasm)
   Genes: PAS_chr1-1_0008 and PAS_chr1-4_0295

16. fatty-acid--CoA ligase octadecynoate
   ATP + Coenzyme A + octadecadienoate (n-C18:2) ⇌ AMP + Diphosphate + Octadecynoyl-CoA (n-C18:2CoA)  (cytoplasm)
   Genes: PAS_chr2-1_0785

17. fatty-acid--CoA ligase octadecenoate
   ATP + Coenzyme A + octadecenoate (n-C18:1) ⇌ AMP + Diphosphate + Octadecenoyl-CoA (n-C18:1CoA)  (cytoplasm)
   Genes: PAS_chr2-1_0785

18. fatty-acid--CoA ligase octadecanoate, EC 6.2.1.3
   ATP + Coenzyme A + octadecanoate (n-C18:0) ⇌ AMP + Diphosphate + Stearoyl-CoA (n-C18:0CoA)  (cytoplasm)
   Genes: PAS_chr2-1_0785

19. stearoyl-CoA desaturase n-C18:0CoA -> n-C18:1CoA, EC 1.14.19.1
   H+ + Nicotinamide adenine dinucleotide phosphate - reduced + O2 + Stearoyl-CoA (n-C18:0CoA) → 2 H2O + Nicotinamide adenine dinucleotide phosphate + Octadecenoyl-CoA (n-C18:1CoA)  (cytoplasm)
   Genes: PAS_chr2-1_0072

20. fatty acid synthase n-C24:0, lumped reaction
   9 H+ + 6 Nicotinamide adenine dinucleotide phosphate - reduced + 3 Malonyl-CoA + octadecanoate (n-C18:0) → 3 H2O + 6 Nicotinamide adenine dinucleotide phosphate + 3 CO2 + 3 Coenzyme A + tetracosanoate (n-C24:0)  (cytoplasm)
   Genes: PAS_chr3_0602 or PAS_chr3_0236 or PAS_chr4_0780

21. fatty acid synthase n-C26:0
   3 H+ + 2 Nicotinamide adenine dinucleotide phosphate - reduced + Malonyl-CoA + tetracosanoate (n-C24:0) → H2O + 2 Nicotinamide adenine dinucleotide phosphate + CO2 + Coenzyme A + hexacosanoate (n-C26:0)  (cytoplasm)
   Genes: PAS_chr3_0602 or PAS_chr3_0236 or PAS_chr4_0780

22. fatty-acid--CoA ligase hexadecenoate
   ATP + Coenzyme A + Hexadecenoate (n-C16:1) ⇌ AMP + Diphosphate + Hexadecenoyl-CoA (n-C16:1CoA)  (cytoplasm)
   Genes: PAS_chr2-1_0785

23. fatty-acid--CoA ligase hexadecanoate, EC 6.2.1.3
   ATP + Coenzyme A + Hexadecanoate (n-C16:0) ⇌ AMP + Diphosphate + Palmitoyl-CoA (n-C16:0CoA)  (cytoplasm)
   Genes: PAS_chr2-1_0785

24. Palmitoyl-CoA desaturase n-C16:0CoA -> n-C16:1CoA, EC 1.14.19.1
   H+ + Nicotinamide adenine dinucleotide phosphate - reduced + O2 + Palmitoyl-CoA (n-C16:0CoA) → 2 H2O + Nicotinamide adenine dinucleotide phosphate + Hexadecenoyl-CoA (n-C16:1CoA)  (cytoplasm)
   Genes: PAS_chr2-1_0072

25. fatty-acyl-CoA synthase n-C18:0CoA, EC 2.3.1.86
   3 H+ + 2 Nicotinamide adenine dinucleotide phosphate - reduced + Malonyl-CoA + Palmitoyl-CoA (n-C16:0CoA) → H2O + 2 Nicotinamide adenine dinucleotide phosphate + CO2 + Coenzyme A + Stearoyl-CoA (n-C18:0CoA)  (cytoplasm)
   Genes: PAS_chr1-4_0674 or PAS_chr1-4_0249 or PAS_chr1-1_0008 and PAS_chr1-4_0295

26. fatty acid synthase n-C18:0, EC 2.3.1.85
   3 H+ + 2 Nicotinamide adenine dinucleotide phosphate - reduced + Malonyl-CoA + Hexadecanoate (n-C16:0) → H2O + 2 Nicotinamide adenine dinucleotide phosphate + CO2 + Coenzyme A + octadecanoate (n-C18:0)  (cytoplasm)
   Genes: PAS_chr1-4_0674 or PAS_chr1-4_0249 or PAS_chr1-1_0008 and PAS_chr1-4_0295

27. fatty acid synthase n-C18:1
   4 H+ + 3 Nicotinamide adenine dinucleotide phosphate - reduced + O2 + Malonyl-CoA + Hexadecanoate (n-C16:0) → 3 H2O + 3 Nicotinamide adenine dinucleotide phosphate + CO2 + Coenzyme A + octadecenoate (n-C18:1)  (cytoplasm)
   Genes: PAS_chr3_0602

28. fatty-acid--CoA ligase tetradecenoate, EC 6.2.1.3
   ATP + Coenzyme A + tetradecenoate (n-C14:1) ⇌ AMP + Diphosphate + Tetradecenoyl-CoA (n-C14:1CoA)  (cytoplasm)
   Genes: PAS_chr2-1_0785

29. fatty-acid--CoA ligase tetradecanoate
   ATP + Coenzyme A + tetradecanoate (n-C14:0) ⇌ AMP + Diphosphate + Tetradecanoyl-CoA (n-C14:0CoA)  (cytoplasm)
   Genes: PAS_chr2-1_0785

30. fatty-acyl-CoA synthase n-C16:0CoA, EC 2.3.1.86
   3 H+ + 2 Nicotinamide adenine dinucleotide phosphate - reduced + Malonyl-CoA + Tetradecanoyl-CoA (n-C14:0CoA) → H2O + 2 Nicotinamide adenine dinucleotide phosphate + CO2 + Coenzyme A + Palmitoyl-CoA (n-C16:0CoA)  (cytoplasm)
   Genes: PAS_chr1-4_0674 or PAS_chr1-4_0249 or PAS_chr1-1_0008 and PAS_chr1-4_0295

31. fatty acid synthase n-C16:0, EC 2.3.1.85
   3 H+ + 2 Nicotinamide adenine dinucleotide phosphate - reduced + Malonyl-CoA + tetradecanoate (n-C14:0) → H2O + 2 Nicotinamide adenine dinucleotide phosphate + CO2 + Coenzyme A + Hexadecanoate (n-C16:0)  (cytoplasm)
   Genes: PAS_chr1-4_0674 or PAS_chr1-4_0249 or PAS_chr1-1_0008 and PAS_chr1-4_0295

32. fatty acid synthase n-C16:1
   4 H+ + 3 Nicotinamide adenine dinucleotide phosphate - reduced + O2 + Malonyl-CoA + tetradecanoate (n-C14:0) → 3 H2O + 3 Nicotinamide adenine dinucleotide phosphate + CO2 + Coenzyme A + Hexadecenoate (n-C16:1)  (cytoplasm)
   Genes: PAS_chr3_0602

33. fatty acid synthase n-C14:0, EC 2.3.1.85
   3 H+ + 2 Nicotinamide adenine dinucleotide phosphate - reduced + Malonyl-CoA + Dodecanoate (n-C12:0) → H2O + 2 Nicotinamide adenine dinucleotide phosphate + CO2 + Coenzyme A + tetradecanoate (n-C14:0)  (cytoplasm)
   Genes: PAS_chr1-4_0674 or PAS_chr1-4_0249 or PAS_chr1-1_0008 and PAS_chr1-4_0295

34. fatty acid synthase n-C14:1
   4 H+ + 3 Nicotinamide adenine dinucleotide phosphate - reduced + O2 + Malonyl-CoA + Dodecanoate (n-C12:0) → 3 H2O + 3 Nicotinamide adenine dinucleotide phosphate + CO2 + Coenzyme A + tetradecenoate (n-C14:1)  (cytoplasm)
   Genes: PAS_chr3_0602

35. fatty acyl-CoA synthase n-C10:0CoA, EC 2.3.1.86
   3 H+ + 2 Nicotinamide adenine dinucleotide phosphate - reduced + Malonyl-CoA + Octanoyl-CoA (n-C8:0CoA) → H2O + 2 Nicotinamide adenine dinucleotide phosphate + CO2 + Coenzyme A + Decanoyl-CoA (n-C10:0CoA)  (cytoplasm)
   Genes: PAS_chr1-4_0674 or PAS_chr1-4_0249 or PAS_chr1-1_0008 and PAS_chr1-4_0295

36. fatty-acyl-CoA synthase n-C12:0CoA, EC 2.3.1.86
   3 H+ + 2 Nicotinamide adenine dinucleotide phosphate - reduced + Malonyl-CoA + Decanoyl-CoA (n-C10:0CoA) → H2O + 2 Nicotinamide adenine dinucleotide phosphate + CO2 + Coenzyme A + Dodecanoyl-CoA (n-C12:0CoA)  (cytoplasm)
   Genes: PAS_chr1-4_0674 or PAS_chr1-4_0249 or PAS_chr1-1_0008 and PAS_chr1-4_0295

37. fatty-acyl-CoA synthase n-C14:0CoA, EC 2.3.1.86
   3 H+ + 2 Nicotinamide adenine dinucleotide phosphate - reduced + Malonyl-CoA + Dodecanoyl-CoA (n-C12:0CoA) → H2O + 2 Nicotinamide adenine dinucleotide phosphate + CO2 + Coenzyme A + Tetradecanoyl-CoA (n-C14:0CoA)  (cytoplasm)
   Genes: PAS_chr1-4_0674 or PAS_chr1-4_0249 or PAS_chr1-1_0008 and PAS_chr1-4_0295

38. fatty acid synthase n-C8:0, lumped reaction, EC 2.3.1.85
   8 H+ + 6 Nicotinamide adenine dinucleotide phosphate - reduced + Acetyl-CoA + 3 Malonyl-CoA → 2 H2O + 6 Nicotinamide adenine dinucleotide phosphate + 3 CO2 + 4 Coenzyme A + octanoate (n-C8:0)  (cytoplasm)
   Genes: PAS_chr1-4_0674 or PAS_chr1-4_0249 or PAS_chr1-1_0008 and PAS_chr1-4_0295

39. fatty acyl-CoA synthase n-C8:0CoA, lumped reaction, EC 2.3.1.86
   9 H+ + 6 Nicotinamide adenine dinucleotide phosphate - reduced + Acetyl-CoA + 3 Malonyl-CoA → 3 H2O + 6 Nicotinamide adenine dinucleotide phosphate + 3 CO2 + 3 Coenzyme A + Octanoyl-CoA (n-C8:0CoA)  (cytoplasm)
   Genes: PAS_chr1-4_0674 or PAS_chr1-4_0249 or PAS_chr1-1_0008 and PAS_chr1-4_0295

40. Acetyl-Coa carboxylase, mitochondrial, EC 6.4.1.2
   Acetyl-CoA + ATP + Bicarbonate ⇌ H+ + ADP + Malonyl-CoA + Phosphate  (mitochondrion)
   Genes: PAS_chr1-4_0249

41. Malonyl-CoA-ACP transacylase, mitochondrial, EC 2.3.1.-, 2.3.1.0, 2.3.1.39
   Malonyl-CoA + acyl carrier protein ⇌ Coenzyme A + Malonyl-[acyl-carrier protein]  (mitochondrion)
   Genes: PAS_chr3_0631 or PAS_chr3_1119 or PAS_chr2-1_0856 or PAS_chr2-1_0224 or PAS_chr4_0311 or PAS_chr4_0511

42. fatty-acyl-ACP synthase n-C10:0ACP, mitochondrial
   3 H+ + 2 Nicotinamide adenine dinucleotide phosphate - reduced + Malonyl-[acyl-carrier protein] + Octanoyl-ACP (n-C8:0ACP) → H2O + CO2 + acyl carrier protein + 2 Nicotinamide adenine dinucleotide phosphate + Decanoyl-ACP (n-C10:0ACP)  (mitochondrion)
   Genes: PAS_chr3_0631 or PAS_chr3_1119 or PAS_chr2-1_0856 or PAS_chr2-1_0224 or PAS_chr4_0311 or PAS_chr4_0511

43. Acetyl-CoA ACP transacylase, EC 2.3.1.-, 2.3.1.179, 2.3.1.180
   Acetyl-CoA + acyl carrier protein ⇌ Coenzyme A + Acetyl-ACP  (mitochondrion)
   Genes: PAS_chr3_0631 or PAS_chr3_1119 or PAS_chr2-1_0856 or PAS_chr2-1_0224 or PAS_chr4_0311 or PAS_chr4_0511

44. fatty acyl-ACP synthase n-C8:0ACP, mitochondrial, lumped reaction
   9 H+ + Acetyl-ACP + 6 Nicotinamide adenine dinucleotide phosphate - reduced + 3 Malonyl-[acyl-carrier protein] → 3 H2O + 3 CO2 + 3 acyl carrier protein + 6 Nicotinamide adenine dinucleotide phosphate + Octanoyl-ACP (n-C8:0ACP)  (mitochondrion)
   Genes: PAS_chr3_0631 or PAS_chr3_1119 or PAS_chr2-1_0856 or PAS_chr2-1_0224 or PAS_chr4_0311 or PAS_chr4_0511

45. fatty-acyl-ACP synthase n-C12:0ACP, mitochondrial
   3 H+ + 2 Nicotinamide adenine dinucleotide phosphate - reduced + Malonyl-[acyl-carrier protein] + Decanoyl-ACP (n-C10:0ACP) → H2O + CO2 + acyl carrier protein + 2 Nicotinamide adenine dinucleotide phosphate + Dodecanoyl-ACP (n-C12:0ACP)  (mitochondrion)
   Genes: PAS_chr3_0631 or PAS_chr3_1119 or PAS_chr2-1_0856 or PAS_chr2-1_0224 or PAS_chr4_0311 or PAS_chr4_0511

46. fatty-acyl-ACP synthase n-C14:0ACP, mitochondrial
   3 H+ + 2 Nicotinamide adenine dinucleotide phosphate - reduced + Dodecanoyl-ACP (n-C12:0ACP) + Malonyl-[acyl-carrier protein] → H2O + CO2 + acyl carrier protein + 2 Nicotinamide adenine dinucleotide phosphate + Myristoyl-ACP (n-C14:0ACP)  (mitochondrion)
   Genes: PAS_chr3_0631 or PAS_chr3_1119 or PAS_chr2-1_0856 or PAS_chr2-1_0224 or PAS_chr4_0311 or PAS_chr4_0511

47. fatty-acyl-ACP synthase n-C16:0ACP, mitochondrial
   3 H+ + 2 Nicotinamide adenine dinucleotide phosphate - reduced + Myristoyl-ACP (n-C14:0ACP) + Malonyl-[acyl-carrier protein] → H2O + CO2 + acyl carrier protein + 2 Nicotinamide adenine dinucleotide phosphate + Palmitoyl-ACP (n-C16:0ACP)  (mitochondrion)
   Genes: PAS_chr3_0631 or PAS_chr3_1119 or PAS_chr2-1_0856 or PAS_chr2-1_0224 or PAS_chr4_0311 or PAS_chr4_0511

48. fatty-acyl-ACP synthase n-C18:0ACP, mitochondrial
   3 H+ + 2 Nicotinamide adenine dinucleotide phosphate - reduced + Palmitoyl-ACP (n-C16:0ACP) + Malonyl-[acyl-carrier protein] → H2O + CO2 + acyl carrier protein + 2 Nicotinamide adenine dinucleotide phosphate + Octadecanoyl-ACP (n-C18:0ACP)  (mitochondrion)
   Genes: PAS_chr3_0631 or PAS_chr3_1119 or PAS_chr2-1_0856 or PAS_chr2-1_0224 or PAS_chr4_0311 or PAS_chr4_0511

49. fatty-acyl-ACP synthase n-C18:1ACP, mitochondrial
   4 H+ + O2 + 3 Nicotinamide adenine dinucleotide phosphate - reduced + Palmitoyl-ACP (n-C16:0ACP) + Malonyl-[acyl-carrier protein] → 3 H2O + CO2 + acyl carrier protein + 3 Nicotinamide adenine dinucleotide phosphate + cis-octadec-11-enoyl-[acyl-carrier protein] (n-C18:1)  (mitochondrion)
   Genes: PAS_chr3_0631 or PAS_chr3_1119 or PAS_chr2-1_0856 or PAS_chr2-1_0224 or PAS_chr4_0311 or PAS_chr4_0511

50. fatty-acyl-ACP synthase n-C18:2ACP, mitochondrial
   5 H+ + 2 O2 + 4 Nicotinamide adenine dinucleotide phosphate - reduced + Palmitoyl-ACP (n-C16:0ACP) + Malonyl-[acyl-carrier protein] → 5 H2O + CO2 + acyl carrier protein + 4 Nicotinamide adenine dinucleotide phosphate + Octadecynoyl-ACP (n-C18:2ACP)  (mitochondrion)
   Genes: PAS_chr3_0631 or PAS_chr3_1119 or PAS_chr2-1_0856 or PAS_chr2-1_0224 or PAS_chr4_0311 or PAS_chr4_0511

51. fatty-acyl-ACP synthase n-C16:1ACP, mitochondrial
   4 H+ + O2 + 3 Nicotinamide adenine dinucleotide phosphate - reduced + Myristoyl-ACP (n-C14:0ACP) + Malonyl-[acyl-carrier protein] → 3 H2O + CO2 + acyl carrier protein + 3 Nicotinamide adenine dinucleotide phosphate + cis-hexadec-9-enoyl-[acyl-carrier protein] (n-C16:1)  (mitochondrion)
   Genes: PAS_chr3_0631 or PAS_chr3_1119 or PAS_chr2-1_0856 or PAS_chr2-1_0224 or PAS_chr4_0311 or PAS_chr4_0511

52. fatty-acyl-ACP synthase n-C14:1ACP, mitochondrial
   4 H+ + O2 + 3 Nicotinamide adenine dinucleotide phosphate - reduced + Dodecanoyl-ACP (n-C12:0ACP) + Malonyl-[acyl-carrier protein] → 3 H2O + CO2 + acyl carrier protein + 3 Nicotinamide adenine dinucleotide phosphate + cis-tetradec-7-enoyl-[acyl-carrier protein] (n-C14:1)  (mitochondrion)
   Genes: PAS_chr3_0631 or PAS_chr3_1119 or PAS_chr2-1_0856 or PAS_chr2-1_0224 or PAS_chr4_0311 or PAS_chr4_0511

53. fatty-acid--CoA ligase decanoate, peroxisomal, EC 6.2.1.3
   Coenzyme A + ATP + Decanoate (n-C10:0) ⇌ Decanoyl-CoA (n-C10:0CoA) + AMP + Diphosphate  (peroxisome)
   Genes: PAS_chr4_0352

54. fatty-acid--CoA ligase dodecanoate, peroxisomal, EC 6.2.1.3
   Coenzyme A + ATP + Dodecanoate (n-C12:0) ⇌ Dodecanoyl-CoA (n-C12:0CoA) + AMP + Diphosphate  (peroxisome)
   Genes: PAS_chr4_0352

55. fatty-acid--CoA ligase tetradecanoate, peroxisomal
   Coenzyme A + ATP + tetradecanoate (n-C14:0) ⇌ Tetradecanoyl-CoA (n-C14:0CoA) + AMP + Diphosphate  (peroxisome)
   Genes: PAS_chr4_0352

56. fatty-acid--CoA ligase tetradecenoate, peroxisomal, EC 6.2.1.3
   Coenzyme A + ATP + tetradecenoate (n-C14:1) ⇌ AMP + Diphosphate + Tetradecenoyl-CoA (n-C14:1CoA)  (peroxisome)
   Genes: PAS_chr4_0352

57. fatty-acid--CoA ligase hexadecanoate, peroxisomal, EC 6.2.1.3
   Coenzyme A + ATP + Hexadecanoate (n-C16:0) ⇌ Palmitoyl-CoA (n-C16:0CoA) + AMP + Diphosphate  (peroxisome)
   Genes: PAS_chr4_0352

58. fatty-acid--CoA ligase hexadecenoate, peroxisomal
   Coenzyme A + ATP + Hexadecenoate (n-C16:1) ⇌ AMP + Diphosphate + Hexadecenoyl-CoA (n-C16:1CoA)  (peroxisome)
   Genes: PAS_chr4_0352

59. fatty-acid--CoA ligase n-C24:0, peroxisomal
   Coenzyme A + ATP + tetracosanoate (n-C24:0) ⇌ tetracosanoyl-CoA (n-C24:0CoA) + AMP + Diphosphate  (peroxisome)
   Genes: PAS_chr1-4_0080

60. fatty-acid--CoA ligase n-C26:0, peroxisomal
   Coenzyme A + ATP + hexacosanoate (n-C26:0) ⇌ Hexacosanoyl-CoA (n-C26:0CoA) + AMP + Diphosphate  (peroxisome)
   Genes: PAS_chr1-4_0080

61. fatty-acid--CoA ligase octanoate, peroxisomal, EC 6.2.1.3
   Coenzyme A + ATP + octanoate (n-C8:0) ⇌ Octanoyl-CoA (n-C8:0CoA) + AMP + Diphosphate  (peroxisome)
   Genes: PAS_chr4_0352

Genes: PAS_chr1-4_0304, PAS_chr1-4_0249, PAS_chr1-1_0008, PAS_chr1-4_0295, PAS_chr3_0631, PAS_chr3_1119, PAS_chr2-1_0856, PAS_chr2-1_0224, PAS_chr4_0311, PAS_chr4_0511, PAS_chr2-1_0072, PAS_chr4_0352, PAS_chr2-1_0785, PAS_chr1-4_0080, PAS_chr1-4_0674, PAS_chr3_0602, PAS_chr3_0236, PAS_chr4_0780

Subsystem: Fatty Acid Biosynthesis